One subsystem of 790_or_mb1_mdr_rdr_dp_mb2_lib_bz_fix (JorgeAEP/JorgeEspejel_MasterThesis), a genome-scale metabolic model of an organism or community that the file does not name: 3 reactions and 3 genes.
The model file names no subsystems; reactions are grouped by the subsystem or pathway that their identifiers have in BiGG, VMH, KEGG or MetaCyc, so a group may be only a fragment of its pathway.

reaction | equation | compartment | EC | gene rule | PMID
Cytochrome-c oxidase (2 protons translocated) periplasm | 2 Ferrocytochrome C [cytosol] + 4 H+ [cytosol] + 0.5 O2 [cytosol] → 2 Ferricytochrome c [cytosol] + H2O [cytosol] + 2 H+ [periplasm] | several | 1.9.3.1 | COMOFD_02307 and COMOFD_02310 | -
Menaquinone cytochrome oxidoreductase (periplasmic) 3 proton translocated / 2e- | 2 Ferricytochrome c [cytosol] + H+ [cytosol] + Menaquinol 8 [cytosol] → 2 Ferrocytochrome C [cytosol] + 3 H+ [periplasm] + Menaquinone 8 [cytosol] | several | - | - | -
Menaquinone:FAD oxidoreductase | FADH2 + Menaquinone 8 → FAD + Menaquinol 8 | cytosol | - | COMOFD_05080 | -

Subsystem: Energy Metabolism